A KEGG organism pathway
Organism: Anoxybacillus gonensis (Prokaryotes > Bacteria > Bacilli > Anoxybacillus)
The steps and any description are KEGG's general ones. This genome's genes are matched to them by orthology.
Only part of this genome's gene assignments is listed here. (part 2 of 2)

[Further reactions]
  Acetyl-CoA <=> Malonyl-CoA. ATP + Acetyl-CoA + HCO3- <=> ADP + Orthophosphate + Malonyl-CoA (R00742, EC 6.4.1.2). Catalysed by acetyl-CoA carboxylase, biotin carboxylase subunit: AFK25_01015, AFK25_09855; acetyl-CoA carboxylase carboxyl transferase subunit alpha: AFK25_11645; acetyl-CoA carboxylase carboxyl transferase subunit beta: AFK25_11650.
  Acetaldehyde <=> Acetate. Acetaldehyde + NAD+ + H2O <=> Acetate + NADH + H+ (R00710, EC 1.2.1.3). Catalysed by aldehyde dehydrogenase (NAD+): AFK25_01430.
  Acetate <=> Acetyl-CoA. ATP + Acetate + CoA <=> AMP + Diphosphate + Acetyl-CoA (R00235, EC 6.2.1.1). Catalysed by acetyl-CoA synthetase: AFK25_11795, AFK25_11855.
  Propanoyl-CoA + Acetyl-CoA <=> 2-Methylacetoacetyl-CoA. Propanoyl-CoA + Acetyl-CoA <=> CoA + 2-Methylacetoacetyl-CoA (R00927, EC 2.3.1.16). Catalysed by acetyl-CoA acyltransferase: AFK25_06835, AFK25_12805.
  Acetaldehyde <=> Acetate. Acetaldehyde + NADP+ + H2O <=> Acetate + NADPH + H+ (R00711, EC 1.2.1.-). Catalysed by aldehyde dehydrogenase: AFK25_06295.
  Malonyl-CoA <=> Dodecanoyl-[acyl-carrier protein]. Malonyl-CoA + Acetyl-CoA <=> Dodecanoyl-[acyl-carrier protein] (R11671). Catalysed by 3-oxoacyl-[acyl-carrier protein] reductase: AFK25_04670, AFK25_05515, fabG (AFK25_06700), fabG (AFK25_11705); enoyl-[acyl-carrier protein] reductase I: AFK25_03585; [acyl-carrier-protein] S-malonyltransferase: AFK25_05510.
  L-Aspartate <=> Oxaloacetate. L-Aspartate + 2-Oxoglutarate <=> Oxaloacetate + L-Glutamate (R00355, EC 2.6.1.1). Catalysed by aspartate aminotransferase: AFK25_08750.
  Oxaloacetate <=> Phosphoenolpyruvate. ATP + Oxaloacetate <=> ADP + Phosphoenolpyruvate + CO2 (R00341, EC 4.1.1.49). Catalysed by phosphoenolpyruvate carboxykinase (ATP): AFK25_12095.
  Glycerone phosphate <=> sn-Glycerol 1-phosphate. sn-Glycerol 1-phosphate + NAD+ <=> Glycerone phosphate + NADH + H+ (R05679, EC 1.1.1.261). Catalysed by glycerol-1-phosphate dehydrogenase [NAD(P)+]: AFK25_06615.
  Glycerone phosphate <=> sn-Glycerol 1-phosphate. sn-Glycerol 1-phosphate + NADP+ <=> Glycerone phosphate + NADPH + H+ (R05680, EC 1.1.1.261). Catalysed by glycerol-1-phosphate dehydrogenase [NAD(P)+]: AFK25_06615.
  Pyruvate <=> Phosphoenolpyruvate. ATP + Pyruvate <=> ADP + Phosphoenolpyruvate (R00200, EC 2.7.1.40). Catalysed by pyruvate kinase: AFK25_11635.
  Pyruvate <=> Acetyl-CoA. Pyruvate + CoA + NAD+ <=> Acetyl-CoA + CO2 + NADH + H+ (R00209, EC 1.2.1.104). Catalysed by pyruvate dehydrogenase E1 component subunit alpha: AFK25_04860; pyruvate dehydrogenase E1 component subunit beta: AFK25_04865; dihydrolipoyl dehydrogenase: AFK25_04875, AFK25_09760; pyruvate dehydrogenase E2 component (dihydrolipoyllysine-residue acetyltransferase): AFK25_04870.
  Pyruvate <=> Acetyl-CoA. 2 Reduced ferredoxin + Acetyl-CoA + CO2 + 2 H+ <=> 2 Oxidized ferredoxin + Pyruvate + CoA (R01196, EC 1.2.7.1, 1.2.7.11). Catalysed by pyruvate ferredoxin oxidoreductase alpha subunit: AFK25_07875; pyruvate ferredoxin oxidoreductase gamma subunit: AFK25_07880; 2-oxoglutarate/2-oxoacid ferredoxin oxidoreductase subunit alpha: AFK25_06755; 2-oxoglutarate/2-oxoacid ferredoxin oxidoreductase subunit beta: AFK25_06760.
  Sinapyl alcohol <=> Syringyl lignin (R03919, EC 1.11.1.21). Catalysed by catalase-peroxidase: AFK25_08500.
  L-Tyrosine <=> 3-(4-Hydroxyphenyl)pyruvate. L-Tyrosine + 2-Oxoglutarate <=> 3-(4-Hydroxyphenyl)pyruvate + L-Glutamate (R00734, EC 2.6.1.1, 2.6.1.9). Catalysed by aspartate aminotransferase: AFK25_08750; histidinol-phosphate aminotransferase: AFK25_08875.
  Coniferyl alcohol <=> Guaiacyl lignin (R02596, EC 1.11.1.21). Catalysed by catalase-peroxidase: AFK25_08500.
  4-Coumaryl alcohol <=> p-Hydroxyphenyl lignin (R04007, EC 1.11.1.21). Catalysed by catalase-peroxidase: AFK25_08500.
  Dimethylallyl diphosphate <=> tRNA containing 6-isopentenyladenosine. Dimethylallyl diphosphate + tRNA adenine <=> Diphosphate + tRNA containing 6-isopentenyladenosine (R01122, EC 2.5.1.75). Catalysed by tRNA dimethylallyltransferase: AFK25_06795.
  Dimethylallyl diphosphate <=> 1-Hydroxy-2-methyl-2-butenyl 4-diphosphate. Dimethylallyl diphosphate + 2 Oxidized ferredoxin + H2O <=> 1-Hydroxy-2-methyl-2-butenyl 4-diphosphate + 2 Reduced ferredoxin + 2 H+ (R08210, EC 1.17.7.4). Catalysed by 4-hydroxy-3-methylbut-2-en-1-yl diphosphate reductase: AFK25_10255.
  L-Valine <=> 3-Methyl-2-oxobutanoic acid. L-Valine + H2O + NAD+ <=> 3-Methyl-2-oxobutanoic acid + Ammonia + NADH + H+ (R01434, EC 1.4.1.9). Catalysed by leucine dehydrogenase: AFK25_09770.
  L-Isoleucine <=> (S)-3-Methyl-2-oxopentanoic acid. L-Isoleucine + NAD+ + H2O <=> (S)-3-Methyl-2-oxopentanoic acid + Ammonia + NADH + H+ (R02196, EC 1.4.1.9). Catalysed by leucine dehydrogenase: AFK25_09770.
  2-Oxoglutarate <=> Succinyl-CoA. 2 Reduced ferredoxin + Succinyl-CoA + CO2 + 2 H+ <=> 2 Oxidized ferredoxin + 2-Oxoglutarate + CoA (R01197, EC 1.2.7.11, 1.2.7.3). Catalysed by 2-oxoglutarate/2-oxoacid ferredoxin oxidoreductase subunit alpha: AFK25_06755; 2-oxoglutarate/2-oxoacid ferredoxin oxidoreductase subunit beta: AFK25_06760.
  2-Oxoglutarate <=> Succinyl-CoA. 2-Oxoglutarate + CoA + NAD+ <=> Succinyl-CoA + CO2 + NADH + H+ (R08549, EC 1.2.1.105). Catalysed by dihydrolipoyl dehydrogenase: AFK25_04875, AFK25_09760.
  L-Glutamate <=> 2-Oxoglutarate. 2 L-Glutamate + NADP+ <=> L-Glutamine + 2-Oxoglutarate + NADPH + H+ (R00114, EC 1.4.1.13). Catalysed by glutamate synthase (NADPH) large chain: AFK25_01960, AFK25_08330; glutamate synthase (NADPH) small chain: AFK25_08325.
  L-Glutamate <=> L-Glutamyl 5-phosphate. ATP + L-Glutamate <=> ADP + L-Glutamyl 5-phosphate (R00239, EC 2.7.2.11). Catalysed by glutamate 5-kinase: AFK25_08140.
  L-Glutamate <=> N-Acetyl-L-glutamate. Acetyl-CoA + L-Glutamate <=> CoA + N-Acetyl-L-glutamate (R00259, EC 2.3.1.1). Catalysed by glutamate N-acetyltransferase / amino-acid N-acetyltransferase: AFK25_03370.
  N-Acetyl-L-glutamate <=> N-Acetyl-L-glutamate 5-phosphate. ATP + N-Acetyl-L-glutamate <=> ADP + N-Acetyl-L-glutamate 5-phosphate (R02649, EC 2.7.2.8). Catalysed by acetylglutamate kinase: AFK25_03375.
  Uroporphyrinogen I <=> Coproporphyrinogen I. Uroporphyrinogen I <=> Coproporphyrinogen I + 4 CO2 (R04972, EC 4.1.1.37). Catalysed by uroporphyrinogen decarboxylase: AFK25_02875.
  Coproporphyrinogen III <=> Coproporphyrin III. Coproporphyrinogen III + 3 Oxygen <=> Coproporphyrin III + 3 Hydrogen peroxide (R04178, EC 1.3.3.15). Catalysed by protoporphyrinogen/coproporphyrinogen III oxidase: AFK25_02885.
  Heme <=> Heme O. Heme + H2O + trans,trans-Farnesyl diphosphate <=> Heme O + Diphosphate (R07411, EC 2.5.1.141). Catalysed by heme o synthase: AFK25_05015.
  Heme O <=> Heme A. Heme O + H2O + 2 Acceptor <=> Heme A + 2 Reduced acceptor (R07412, EC 1.17.99.9). Catalysed by heme a synthase: AFK25_05010.
  Heme <=> 5-Oxo-delta-bilirubin. Heme + 5 Reduced acceptor + 4 Oxygen <=> 5-Oxo-delta-bilirubin + Fe2+ + Formaldehyde + 5 Acceptor + 4 H2O (R10468, EC 1.14.99.48). Catalysed by heme oxygenase (staphylobilin-producing): AFK25_12830.
  Heme <=> Biliverdin-IX-delta. Heme + 3 Reduced acceptor + 3 Oxygen <=> Biliverdin-IX-delta + CO + Fe2+ + 3 Acceptor + 3 H2O (R11816, EC 1.14.99.58). Catalysed by heme oxygenase (biliverdin-IX-beta and delta-forming): AFK25_12840.
  3-Phospho-D-glycerate <=> 3-Phospho-D-glyceroyl phosphate. ATP + 3-Phospho-D-glycerate <=> ADP + 3-Phospho-D-glyceroyl phosphate (R01512, EC 2.7.2.3). Catalysed by phosphoglycerate kinase: pgk (AFK25_12910).
  3-Phospho-D-glycerate <=> 3-Phosphonooxypyruvate. 3-Phospho-D-glycerate + NAD+ <=> 3-Phosphonooxypyruvate + NADH + H+ (R01513, EC 1.1.1.95). Catalysed by D-3-phosphoglycerate dehydrogenase / 2-oxoglutarate reductase: AFK25_09145.
  L-Serine <=> Pyruvate. L-Serine <=> Pyruvate + Ammonia (R00220, EC 4.3.1.17, 4.3.1.19). Catalysed by L-serine dehydratase: AFK25_05485, AFK25_05490; threonine dehydratase: AFK25_07170, AFK25_07545.
  O-Phospho-L-serine <=> 3-Phosphonooxypyruvate. O-Phospho-L-serine + 2-Oxoglutarate <=> 3-Phosphonooxypyruvate + L-Glutamate (R04173, EC 2.6.1.52). Catalysed by phosphoserine aminotransferase: AFK25_02805.
  L-Cystathionine <=> L-Cysteine. L-Cystathionine + H2O <=> L-Cysteine + Ammonia + 2-Oxobutanoate (R01001, EC 4.4.1.1). Catalysed by cystathionine gamma-lyase / homocysteine desulfhydrase: AFK25_10605.
  L-Cystathionine <=> L-Homocysteine. L-Cystathionine + H2O <=> L-Homocysteine + Ammonia + Pyruvate (R01286, EC 4.4.1.13). Catalysed by cysteine-S-conjugate beta-lyase: AFK25_03765.
  L-Homocysteine <=> L-Methionine. 5-Methyltetrahydrofolate + L-Homocysteine <=> Tetrahydrofolate + L-Methionine (R00946, EC 2.1.1.13). Catalysed by 5-methyltetrahydrofolate--homocysteine methyltransferase: AFK25_03310; methionine synthase / methylenetetrahydrofolate reductase (NADH): AFK25_03315.
  2-(2'-Methylthio)ethylmalic acid <=> 3-(2'-Methylthio)ethylmalic acid (R08620, EC 4.2.1.170). Catalysed by 3-isopropylmalate/(R)-2-methylmalate dehydratase large subunit: AFK25_11165.
  2-Oxo-5-methylthiopentanoic acid <=> Homomethionine. 2-Oxo-5-methylthiopentanoic acid + L-Amino acid <=> Homomethionine + 2-Oxo acid (R08622, EC 2.6.1.-). Catalysed by branched-chain amino acid aminotransferase: AFK25_11195.
  D-Glycerate <=> 2-Phospho-D-glycerate. D-Glycerate + ATP <=> 2-Phospho-D-glycerate + ADP (R08572, EC 2.7.1.165). Catalysed by glycerate 2-kinase: AFK25_08635.
  2-Phospho-D-glycerate <=> Phosphoenolpyruvate. 2-Phospho-D-glycerate <=> Phosphoenolpyruvate + H2O (R00658, EC 4.2.1.11). Catalysed by enolase 1/2/3: eno (AFK25_12895).
  2-Phospho-D-glycerate <=> 3-Phospho-D-glycerate (R01518, EC 5.4.2.12). Catalysed by 2,3-bisphosphoglycerate-independent phosphoglycerate mutase: AFK25_12900.
  Ammonia <=> L-Glutamine. L-Glutamine + H2O <=> L-Glutamate + Ammonia (R00256, EC 3.5.1.2, 6.3.5.5). Catalysed by carbamoyl-phosphate synthase large subunit: AFK25_03390, AFK25_05355; carbamoyl-phosphate synthase small subunit: AFK25_03385, AFK25_05350; phosphoribosylformylglycinamidine synthase subunit PurQ / glutaminase: AFK25_01310.
  L-Proline <=> (S)-1-Pyrroline-5-carboxylate. L-Proline + NAD+ <=> (S)-1-Pyrroline-5-carboxylate + NADH + H+ (R01248, EC 1.5.1.2). Catalysed by pyrroline-5-carboxylate reductase: AFK25_09665.
  L-Proline <=> (S)-1-Pyrroline-5-carboxylate. L-Proline + NADP+ <=> (S)-1-Pyrroline-5-carboxylate + NADPH + H+ (R01251, EC 1.5.1.2). Catalysed by pyrroline-5-carboxylate reductase: AFK25_09665.
  L-Proline <=> (S)-1-Pyrroline-5-carboxylate. L-Proline + Quinone <=> (S)-1-Pyrroline-5-carboxylate + Hydroquinone (R01253, EC 1.5.5.2). Catalysed by proline dehydrogenase: AFK25_06020, AFK25_12815.
  ATP + Glycerol <=> ADP + sn-Glycerol 3-phosphate (R00847, EC 2.7.1.30). Catalysed by glycerol kinase: glpK (AFK25_06990).
  Links D-Glyceraldehyde and D-Glycerate. D-Glyceraldehyde + NAD+ + H2O <=> D-Glycerate + NADH + H+ (R01752, EC 1.2.1.3). Catalysed by aldehyde dehydrogenase (NAD+): AFK25_01430.
  CDP-diacylglycerol <=> Phosphatidylserine. CDP-diacylglycerol + L-Serine <=> CMP + Phosphatidylserine (R01800, EC 2.7.8.8). Catalysed by CDP-diacylglycerol---serine O-phosphatidyltransferase: AFK25_10510.
  Phosphatidylserine <=> Phosphatidylethanolamine. Phosphatidylserine <=> Phosphatidylethanolamine + CO2 (R02055, EC 4.1.1.65). Catalysed by phosphatidylserine decarboxylase: AFK25_10505.
  Phosphatidate <=> CDP-diacylglycerol. CTP + Phosphatidate <=> Diphosphate + CDP-diacylglycerol (R01799, EC 2.7.7.41). Catalysed by phosphatidate cytidylyltransferase: AFK25_05845.
  Phosphatidate <=> 1-Acyl-sn-glycerol 3-phosphate. Phosphatidate + CoA <=> 1-Acyl-sn-glycerol 3-phosphate + Acyl-CoA (R02241, EC 2.3.1.51). Catalysed by 1-acyl-sn-glycerol-3-phosphate acyltransferase: AFK25_09015.
  1,2-Diacyl-sn-glycerol <=> Phosphatidate. ATP + 1,2-Diacyl-sn-glycerol <=> ADP + Phosphatidate (R02240, EC 2.7.1.107). Catalysed by diacylglycerol kinase (ATP): AFK25_01500, AFK25_06645.
  ADP <=> ATP. ATP + NDP <=> ADP + Nucleoside triphosphate (R00331, EC 2.7.4.6). Catalysed by nucleoside-diphosphate kinase: AFK25_08930.
  L-Ornithine <=> L-Glutamate 5-semialdehyde. L-Ornithine + 2-Oxoglutarate <=> L-Glutamate 5-semialdehyde + L-Glutamate (R00667, EC 2.6.1.13). Catalysed by ornithine--oxo-acid transaminase: rocD (AFK25_03110).
  L-Glutamate 5-semialdehyde <=> L-Glutamyl 5-phosphate. L-Glutamate 5-semialdehyde + Orthophosphate + NADP+ <=> L-Glutamyl 5-phosphate + NADPH + H+ (R03313, EC 1.2.1.41). Catalysed by glutamate-5-semialdehyde dehydrogenase: proA (AFK25_08145).
  N-Acetyl-L-glutamate 5-semialdehyde <=> N-Acetyl-L-glutamate 5-phosphate. N-Acetyl-L-glutamate 5-semialdehyde + Orthophosphate + NADP+ <=> N-Acetyl-L-glutamate 5-phosphate + NADPH + H+ (R03443, EC 1.2.1.38). Catalysed by N-acetyl-gamma-glutamyl-phosphate reductase: AFK25_03365.
  S-Adenosylmethioninamine + Putrescine <=> Spermidine. S-Adenosylmethioninamine + Putrescine <=> 5'-Methylthioadenosine + Spermidine (R01920, EC 2.5.1.16). Catalysed by spermidine synthase: AFK25_07250, AFK25_14055.
  sn-Glycerol 3-phosphate <=> Glycerone phosphate. sn-Glycerol 3-phosphate + NAD+ <=> Glycerone phosphate + NADH + H+ (R00842, EC 1.1.1.94). Catalysed by glycerol-3-phosphate dehydrogenase (NAD(P)+): gpsA (AFK25_08980).
  sn-Glycerol 3-phosphate <=> Glycerone phosphate. sn-Glycerol 3-phosphate + NADP+ <=> Glycerone phosphate + NADPH + H+ (R00844, EC 1.1.1.94). Catalysed by glycerol-3-phosphate dehydrogenase (NAD(P)+): gpsA.
  sn-Glycerol 3-phosphate <=> Glycerone phosphate. sn-Glycerol 3-phosphate + FAD <=> Glycerone phosphate + FADH2 (R00848, EC 1.1.5.3). Catalysed by glycerol-3-phosphate dehydrogenase: AFK25_08675.
  sn-Glycerol 3-phosphate <=> 1-Acyl-sn-glycerol 3-phosphate. Acyl phosphate + sn-Glycerol 3-phosphate <=> 1-Acyl-sn-glycerol 3-phosphate + Orthophosphate (R12241, EC 2.3.1.275). Catalysed by acyl phosphate:glycerol-3-phosphate acyltransferase: AFK25_07205.
  D-Ribulose 5-phosphate <=> D-Xylulose 5-phosphate (R01529, EC 5.1.3.1). Catalysed by ribulose-phosphate 3-epimerase: AFK25_05455.
  2-Polyprenyl-6-methoxy-1,4-benzoquinone <=> 2-Polyprenyl-3-methyl-6-methoxy-1,4-benzoquinone. 2-Polyprenyl-6-methoxy-1,4-benzoquinone + S-Adenosyl-L-methionine <=> 2-Polyprenyl-3-methyl-6-methoxy-1,4-benzoquinone + S-Adenosyl-L-homocysteine (R08774). Catalysed by demethylmenaquinone methyltransferase / 2-methoxy-6-polyprenyl-1,4-benzoquinol methylase: AFK25_08940.
  D-Fructose 6-phosphate <=> D-Fructose 1,6-bisphosphate. ATP + D-Fructose 6-phosphate <=> ADP + D-Fructose 1,6-bisphosphate (R00756, EC 2.7.1.11). Catalysed by 6-phosphofructokinase 1: AFK25_11640.
  D-Fructose 1,6-bisphosphate <=> Glycerone phosphate + D-Glyceraldehyde 3-phosphate (R01068, EC 4.1.2.13). Catalysed by fructose-bisphosphate aldolase, class II: AFK25_13970.
  D-Glyceraldehyde 3-phosphate <=> Glycerone phosphate (R01015, EC 5.3.1.1). Catalysed by triosephosphate isomerase (TIM): tpiA (AFK25_12905).
  D-Glyceraldehyde 3-phosphate <=> 3-Phospho-D-glyceroyl phosphate. D-Glyceraldehyde 3-phosphate + Orthophosphate + NAD+ <=> 3-Phospho-D-glyceroyl phosphate + NADH + H+ (R01061, EC 1.2.1.12, 1.2.1.59). Catalysed by glyceraldehyde 3-phosphate dehydrogenase (phosphorylating): AFK25_12915; glyceraldehyde-3-phosphate dehydrogenase (NAD(P)+) (phosphorylating): AFK25_11565.
  D-Glyceraldehyde 3-phosphate <=> 3-Phospho-D-glyceroyl phosphate. D-Glyceraldehyde 3-phosphate + Orthophosphate + NADP+ <=> 3-Phospho-D-glyceroyl phosphate + NADPH + H+ (R01063, EC 1.2.1.59). Catalysed by glyceraldehyde-3-phosphate dehydrogenase (NAD(P)+) (phosphorylating): AFK25_11565.
  D-Glyceraldehyde 3-phosphate + D-Fructose 6-phosphate <=> D-Erythrose 4-phosphate + D-Xylulose 5-phosphate. D-Fructose 6-phosphate + D-Glyceraldehyde 3-phosphate <=> D-Erythrose 4-phosphate + D-Xylulose 5-phosphate (R01067, EC 2.2.1.1). Catalysed by transketolase: AFK25_06885.
  D-Glyceraldehyde 3-phosphate + Sedoheptulose 7-phosphate <=> D-Xylulose 5-phosphate + D-Ribose 5-phosphate. Sedoheptulose 7-phosphate + D-Glyceraldehyde 3-phosphate <=> D-Ribose 5-phosphate + D-Xylulose 5-phosphate (R01641, EC 2.2.1.1). Catalysed by transketolase: AFK25_06885.
  D-Ribose 5-phosphate <=> 5-Phospho-alpha-D-ribose 1-diphosphate. ATP + D-Ribose 5-phosphate <=> AMP + 5-Phospho-alpha-D-ribose 1-diphosphate (R01049, EC 2.7.6.1). Catalysed by ribose-phosphate pyrophosphokinase: AFK25_00275.
  D-Ribose 5-phosphate <=> D-Ribulose 5-phosphate (R01056, EC 5.3.1.6). Catalysed by ribose 5-phosphate isomerase B: AFK25_13900.
  D-Glyceraldehyde 3-phosphate + Sedoheptulose 7-phosphate <=> D-Erythrose 4-phosphate + D-Fructose 6-phosphate. Sedoheptulose 7-phosphate + D-Glyceraldehyde 3-phosphate <=> D-Erythrose 4-phosphate + D-Fructose 6-phosphate (R08575, EC 2.2.1.2). Catalysed by transaldolase: AFK25_13965.
  D-Fructose 6-phosphate <=> D-Fructose 1,6-bisphosphate. D-Fructose 1,6-bisphosphate + H2O <=> D-Fructose 6-phosphate + Orthophosphate (R00762, EC 3.1.3.11). Catalysed by fructose-1,6-bisphosphatase II: glpX (AFK25_13955).
  2-Oxoadipate <=> Glutaryl-CoA. 2-Oxoadipate + CoA + NAD+ <=> Glutaryl-CoA + CO2 + NADH + H+ (R01933, EC 1.2.1.-). Catalysed by dihydrolipoyl dehydrogenase: AFK25_04875, AFK25_09760.
  Indole <=> L-Tryptophan. L-Serine + Indole <=> L-Tryptophan + H2O (R00674, EC 4.2.1.20). Catalysed by tryptophan synthase alpha chain: AFK25_08880; tryptophan synthase beta chain: AFK25_08080, AFK25_08885.
  S-Adenosyl-L-methionine <=> S-Adenosylmethioninamine. S-Adenosyl-L-methionine + H+ <=> S-Adenosylmethioninamine + CO2 (R00178, EC 4.1.1.50). Catalysed by S-adenosylmethionine decarboxylase: AFK25_08585, AFK25_11560.
  2,3,4,5-Tetrahydrodipicolinate <=> N-Acetyl-L-2-amino-6-oxopimelate. 2,3,4,5-Tetrahydrodipicolinate + Acetyl-CoA + H2O <=> N-Acetyl-L-2-amino-6-oxopimelate + CoA (R04364, EC 2.3.1.89). Catalysed by tetrahydrodipicolinate N-acetyltransferase: AFK25_04820.
  L-Arginine <=> Urea + L-Ornithine. L-Arginine + H2O <=> L-Ornithine + Urea (R00551, EC 3.5.3.1). Catalysed by arginase: AFK25_00875.
  L-Arginine <=> Agmatine. L-Arginine <=> Agmatine + CO2 (R00566, EC 4.1.1.19). Catalysed by arginine decarboxylase: AFK25_04900.
  Agmatine <=> Putrescine. Agmatine + H2O <=> Putrescine + Urea (R01157, EC 3.5.3.11). Catalysed by agmatinase: AFK25_14050.
  Propanoyl-CoA <=> (S)-Methylmalonyl-CoA. ATP + Propanoyl-CoA + HCO3- <=> ADP + Orthophosphate + (S)-Methylmalonyl-CoA (R01859, EC 6.4.1.3). Catalysed by propionyl-CoA carboxylase beta subunit: AFK25_09710.
  Prephenate <=> 3-(4-Hydroxyphenyl)pyruvate. Prephenate + NAD+ <=> 3-(4-Hydroxyphenyl)pyruvate + CO2 + NADH + H+ (R01728, EC 1.3.1.12). Catalysed by prephenate dehydrogenase: AFK25_08870.
  Isocitrate <=> Oxalosuccinate. Isocitrate + NADP+ <=> Oxalosuccinate + NADPH + H+ (R01899, EC 1.1.1.42). Catalysed by isocitrate dehydrogenase: AFK25_11610.
  Oxalosuccinate <=> 2-Oxoglutarate. Oxalosuccinate <=> 2-Oxoglutarate + CO2 (R00268, EC 1.1.1.42). Catalysed by isocitrate dehydrogenase: AFK25_11610.
  (S)-Malate <=> Oxaloacetate. (S)-Malate + Quinone <=> Oxaloacetate + Hydroquinone (R00361, EC 1.1.5.4). Catalysed by malate dehydrogenase (quinone): AFK25_06060.
  (S)-Malate <=> Fumarate. (S)-Malate <=> Fumarate + H2O (R01082, EC 4.2.1.2). Catalysed by fumarate hydratase, class I: AFK25_01805.
  D-Glucose 1-phosphate <=> alpha-D-Glucose 6-phosphate (R00959, EC 5.4.2.2). Catalysed by phosphoglucomutase: AFK25_02620.
  alpha-D-Glucose 6-phosphate <=> beta-D-Glucose 6-phosphate (R02739, EC 5.3.1.9). Catalysed by glucose-6-phosphate isomerase: AFK25_12485.
  beta-D-Glucose 6-phosphate <=> D-Glucono-1,5-lactone 6-phosphate. beta-D-Glucose 6-phosphate + NADP+ <=> D-Glucono-1,5-lactone 6-phosphate + NADPH + H+ (R02736, EC 1.1.1.363, 1.1.1.49). Catalysed by glucose-6-phosphate 1-dehydrogenase: AFK25_09685.
  6-Phospho-D-gluconate <=> D-Ribulose 5-phosphate. 6-Phospho-D-gluconate + NADP+ <=> D-Ribulose 5-phosphate + CO2 + NADPH + H+ (R01528, EC 1.1.1.44). Catalysed by 6-phosphogluconate dehydrogenase: AFK25_09695.
  6-Phospho-D-gluconate <=> D-Ribulose 5-phosphate. 6-Phospho-D-gluconate + NAD+ <=> D-Ribulose 5-phosphate + CO2 + NADH + H+ (R10221, EC 1.1.1.343). Catalysed by 6-phosphogluconate dehydrogenase: AFK25_09695.
  beta-D-Glucose 6-phosphate <=> D-Glucono-1,5-lactone 6-phosphate. beta-D-Glucose 6-phosphate + NAD+ <=> D-Glucono-1,5-lactone 6-phosphate + NADH + H+ (R10907, EC 1.1.1.363). Catalysed by glucose-6-phosphate 1-dehydrogenase: AFK25_09685.
  alpha-D-Glucose 6-phosphate <=> beta-D-Fructose 6-phosphate (R02740, EC 5.3.1.9). Catalysed by glucose-6-phosphate isomerase: AFK25_12485.
  alpha-D-Glucose 6-phosphate <=> D-Fructose 6-phosphate (R13199, EC 5.3.1.9). Catalysed by glucose-6-phosphate isomerase: AFK25_12485.
  D-Glucose 1-phosphate <=> D-Glucose 6-phosphate (R08639, EC 5.4.2.2). Catalysed by phosphoglucomutase: AFK25_02620.
  D-Glucose 6-phosphate <=> D-Glucose. ATP + D-Glucose <=> ADP + D-Glucose 6-phosphate (R00299, EC 2.7.1.2). Catalysed by glucokinase: AFK25_10080.
  D-Gluconic acid <=> 6-Phospho-D-gluconate. ATP + D-Gluconic acid <=> ADP + 6-Phospho-D-gluconate (R01737, EC 2.7.1.12). Catalysed by gluconokinase: AFK25_13665.
  D-Glucose 6-phosphate <=> D-Fructose 6-phosphate (R00771, EC 5.3.1.9). Catalysed by glucose-6-phosphate isomerase: AFK25_12485.
  1D-myo-Inositol 3-phosphate <=> myo-Inositol. 1D-myo-Inositol 3-phosphate + H2O <=> myo-Inositol + Orthophosphate (R01187, EC 3.1.3.25). Catalysed by myo-inositol-1(or 4)-monophosphatase: AFK25_04940.
  Starch <=> D-Glucose 1-phosphate. Starch + Orthophosphate <=> Amylose + D-Glucose 1-phosphate (R02111, EC 2.4.1.1). Catalysed by glycogen phosphorylase: AFK25_12295; pullulanase: AFK25_11975.
  Starch <=> Maltose + Dextrin. Starch <=> Dextrin + Maltose (R02112, EC 3.2.1.133). Catalysed by cyclomaltodextrinase / maltogenic alpha-amylase / neopullulanase: AFK25_03180.
  Maltodextrin <=> Maltose. Maltodextrin + H2O <=> Maltose (R11262, EC 3.2.1.133). Catalysed by cyclomaltodextrinase / maltogenic alpha-amylase / neopullulanase: AFK25_03180.
  L-Homoserine <=> O-Succinyl-L-homoserine. Succinyl-CoA + L-Homoserine <=> CoA + O-Succinyl-L-homoserine (R01777, EC 2.3.1.46). Catalysed by homoserine O-succinyltransferase/O-acetyltransferase: AFK25_07070.
  O-Succinyl-L-homoserine <=> Succinate + L-Cystathionine. O-Succinyl-L-homoserine + L-Cysteine <=> L-Cystathionine + Succinate (R03260, EC 2.5.1.48). Catalysed by cystathionine gamma-synthase: AFK25_03760.
  Succinate <=> Succinyl-CoA. ATP + Succinate + CoA <=> ADP + Orthophosphate + Succinyl-CoA (R00405, EC 6.2.1.5). Catalysed by succinyl-CoA synthetase alpha subunit: AFK25_05610; succinyl-CoA synthetase beta subunit: sucC (AFK25_05605).
  Succinate <=> Fumarate. Quinone + Succinate <=> Hydroquinone + Fumarate (R02164, EC 1.3.5.1). Catalysed by succinate dehydrogenase flavoprotein subunit: sdhA (AFK25_11245); succinate dehydrogenase iron-sulfur subunit: sdhB (AFK25_11240).
  L-Threonine <=> 2-Oxobutanoate. L-Threonine <=> 2-Oxobutanoate + Ammonia (R00996, EC 4.3.1.19). Catalysed by threonine dehydratase: AFK25_07170, AFK25_07545.
  Fe-coproporphyrin III <=> Coproporphyrin III. Fe-coproporphyrin III + 2 H+ <=> Coproporphyrin III + Fe2+ (R11329, EC 4.99.1.9). Catalysed by protoporphyrin/coproporphyrin ferrochelatase: AFK25_02880.
  Aminofructose 6-phosphate <=> Iminoerythrose 4-phosphate. Aminofructose 6-phosphate + D-Ribose 5-phosphate <=> Iminoerythrose 4-phosphate + Sedoheptulose 7-phosphate (R06590, EC 2.2.1.1). Catalysed by transketolase: AFK25_06885.
  4,4'-Diaponeurosporene <=> 4,4'-Diaponeurosporenic acid. 4,4'-Diaponeurosporene + 3 Reduced acceptor + 3 Oxygen <=> 4,4'-Diaponeurosporenic acid + 3 Acceptor + 4 H2O (R07654). Catalysed by diapolycopene oxygenase: AFK25_03165.
  4,4'-Diaponeurosporene <=> 4,4'-Diapolycopene. 4,4'-Diaponeurosporene + FAD <=> 4,4'-Diapolycopene + FADH2 (R09746, EC 1.3.8.2). Catalysed by 4,4'-diapophytoene desaturase: AFK25_03135.
  4,4'-Diapolycopene <=> 4,4'-Diapolycopenedial. 4,4'-Diapolycopene + 4 Reduced acceptor + 4 Oxygen <=> 4,4'-Diapolycopenedial + 4 Acceptor + 6 H2O (R09671, EC 1.14.99.44). Catalysed by diapolycopene oxygenase: AFK25_03165.
  AMP <=> ADP. ATP + AMP <=> 2 ADP (R00127, EC 2.7.4.3). Catalysed by adenylate kinase: AFK25_00710.
  IMP <=> 1-(5'-Phosphoribosyl)-5-formamido-4-imidazolecarboxamide. IMP + H2O <=> 1-(5'-Phosphoribosyl)-5-formamido-4-imidazolecarboxamide (R01127, EC 3.5.4.10). Catalysed by phosphoribosylaminoimidazolecarboxamide formyltransferase / IMP cyclohydrolase: purH (AFK25_01335).
  IMP <=> Xanthosine 5'-phosphate. IMP + NAD+ + H2O <=> Xanthosine 5'-phosphate + NADH + H+ (R01130, EC 1.1.1.205). Catalysed by IMP dehydrogenase: AFK25_00070.
  Xanthosine 5'-phosphate <=> Xanthine. Xanthosine 5'-phosphate + Diphosphate <=> Xanthine + 5-Phospho-alpha-D-ribose 1-diphosphate (R02142, EC 2.4.2.8). Catalysed by hypoxanthine phosphoribosyltransferase: AFK25_00370.
  Xanthosine 5'-phosphate <=> Xanthosine. Xanthosine 5'-phosphate + H2O <=> Xanthosine + Orthophosphate (R02719, EC 3.1.3.5). Catalysed by 5'-nucleotidase / UDP-sugar diphosphatase: AFK25_13345.
  Xanthosine <=> Xanthine. Xanthosine + Orthophosphate <=> Xanthine + alpha-D-Ribose 1-phosphate (R02297, EC 2.4.2.1). Catalysed by purine-nucleoside phosphorylase: AFK25_09430; purine-nucleoside phosphorylase: AFK25_07600.
  L-Asparagine <=> L-Aspartate. L-Asparagine + H2O <=> L-Aspartate + Ammonia (R00485, EC 3.5.1.1). Catalysed by L-asparaginase: AFK25_04180.
  Sulfate <=> Adenylyl sulfate. ATP + Sulfate <=> Diphosphate + Adenylyl sulfate (R00529, EC 2.7.7.4). Catalysed by sulfate adenylyltransferase: sat (AFK25_01735).
  L-Asparagine <=> L-Aspartate. ATP + L-Aspartate + L-Glutamine + H2O <=> AMP + Diphosphate + L-Asparagine + L-Glutamate (R00578, EC 6.3.5.4). Catalysed by asparagine synthase (glutamine-hydrolysing): AFK25_03130, AFK25_08380.
  (S)-Lactate <=> Pyruvate. (S)-Lactate + NAD+ <=> Pyruvate + NADH + H+ (R00703, EC 1.1.1.27). Catalysed by L-lactate dehydrogenase: AFK25_10110.
  Ethanol <=> Acetaldehyde. Ethanol + NAD+ <=> Acetaldehyde + NADH + H+ (R00754, EC 1.1.1.1). Catalysed by acetaldehyde dehydrogenase / alcohol dehydrogenase: AFK25_14395; alcohol dehydrogenase, propanol-preferring: AFK25_01850.
  5-Phosphoribosylamine <=> 5-Phospho-alpha-D-ribose 1-diphosphate. 5-Phosphoribosylamine + Diphosphate + L-Glutamate <=> L-Glutamine + 5-Phospho-alpha-D-ribose 1-diphosphate + H2O (R01072, EC 2.4.2.14). Catalysed by amidophosphoribosyltransferase: AFK25_01320.
  L-Leucine <=> 4-Methyl-2-oxopentanoate. L-Leucine + H2O + NAD+ <=> 4-Methyl-2-oxopentanoate + Ammonia + NADH + H+ (R01088, EC 1.4.1.9). Catalysed by leucine dehydrogenase: AFK25_09770.
  L-Leucine <=> 4-Methyl-2-oxopentanoate. L-Leucine + 2-Oxoglutarate <=> 4-Methyl-2-oxopentanoate + L-Glutamate (R01090, EC 2.6.1.42). Catalysed by branched-chain amino acid aminotransferase: AFK25_11195.
  Butanoyl-CoA <=> Crotonoyl-CoA. Butanoyl-CoA + FAD <=> FADH2 + Crotonoyl-CoA (R01175, EC 1.3.8.1, 1.3.8.7). Catalysed by butyryl-CoA dehydrogenase: AFK25_14005; acyl-CoA dehydrogenase: AFK25_06815.
  alpha-D-Glucose <=> beta-D-Glucose (R01602, EC 5.1.3.3). Catalysed by aldose 1-epimerase: AFK25_11450.
  beta-D-Glucose <=> beta-D-Glucose 6-phosphate. ATP + beta-D-Glucose <=> ADP + beta-D-Glucose 6-phosphate (R01600, EC 2.7.1.2). Catalysed by glucokinase: AFK25_10080.
  Apo-[acyl-carrier protein] <=> Acyl-carrier protein. CoA + Apo-[acyl-carrier protein] <=> Adenosine 3',5'-bisphosphate + Acyl-carrier protein (R01625, EC 2.7.8.7). Catalysed by holo-[acyl-carrier protein] synthase: AFK25_01085.
  alpha-D-Glucose <=> alpha-D-Glucose 6-phosphate. ATP + alpha-D-Glucose <=> ADP + alpha-D-Glucose 6-phosphate (R01786, EC 2.7.1.2). Catalysed by glucokinase: AFK25_10080.
  N-Acetylornithine <=> N-Acetyl-L-glutamate 5-semialdehyde. N-Acetylornithine + 2-Oxoglutarate <=> N-Acetyl-L-glutamate 5-semialdehyde + L-Glutamate (R02283, EC 2.6.1.11). Catalysed by acetylornithine/N-succinyldiaminopimelate aminotransferase: AFK25_03380.
  (S)-2,3,4,5-Tetrahydropyridine-2-carboxylate <=> L-2-Aminoadipate 6-semialdehyde. (S)-2,3,4,5-Tetrahydropyridine-2-carboxylate + H2O <=> L-2-Aminoadipate 6-semialdehyde (R02317, EC 1.4.1.18). Catalysed by lysine 6-dehydrogenase: AFK25_08275.
  N6-Acetyl-LL-2,6-diaminoheptanedioate <=> LL-2,6-Diaminoheptanedioate. N6-Acetyl-LL-2,6-diaminoheptanedioate + H2O <=> Acetate + LL-2,6-Diaminoheptanedioate (R02733, EC 3.5.1.47). Catalysed by N-acetyldiaminopimelate deacetylase: AFK25_04825.
  (S)-3-Hydroxybutanoyl-CoA <=> Crotonoyl-CoA. (S)-3-Hydroxybutanoyl-CoA <=> Crotonoyl-CoA + H2O (R03026, EC 4.2.1.150). Catalysed by short-chain-enoyl-CoA hydratase: AFK25_01030.
  (S)-2-Methylbutanoyl-CoA <=> 2-Methylbut-2-enoyl-CoA. (S)-2-Methylbutanoyl-CoA + Acceptor <=> 2-Methylbut-2-enoyl-CoA + Reduced acceptor (R03172, EC 1.3.8.1, 1.3.8.7). Catalysed by butyryl-CoA dehydrogenase: AFK25_14005; acyl-CoA dehydrogenase: AFK25_06815.
  Links (S)-2-Methylbutanoyl-CoA and CoA. (S)-2-Methylbutanoyl-CoA + Enzyme N6-(dihydrolipoyl)lysine <=> CoA + [Dihydrolipoyllysine-residue (2-methylpropanoyl)transferase] S-(2-methylbutanoyl)dihydrolipoyllysine (R03174, EC 2.3.1.168). Catalysed by 2-oxoisovalerate dehydrogenase E2 component (dihydrolipoyl transacylase): AFK25_09745.
  5-Phosphoribosylamine <=> 5'-Phosphoribosylglycinamide. ATP + 5-Phosphoribosylamine + Glycine <=> ADP + Orthophosphate + 5'-Phosphoribosylglycinamide (R04144, EC 6.3.4.13). Catalysed by phosphoribosylamine---glycine ligase: AFK25_01340.
  5'-Phosphoribosylglycinamide <=> 5'-Phosphoribosyl-N-formylglycinamide. 10-Formyltetrahydrofolate + 5'-Phosphoribosylglycinamide <=> Tetrahydrofolate + 5'-Phosphoribosyl-N-formylglycinamide (R04325, EC 2.1.2.2). Catalysed by phosphoribosylglycinamide formyltransferase 1: AFK25_01330.
  5'-Phosphoribosyl-N-formylglycinamide <=> 2-(Formamido)-N1-(5'-phosphoribosyl)acetamidine. ATP + 5'-Phosphoribosyl-N-formylglycinamide + L-Glutamine + H2O <=> ADP + Orthophosphate + 2-(Formamido)-N1-(5'-phosphoribosyl)acetamidine + L-Glutamate (R04463, EC 6.3.5.3). Catalysed by phosphoribosylformylglycinamidine synthase subunit PurS: AFK25_01305; phosphoribosylformylglycinamidine synthase subunit PurQ / glutaminase: AFK25_01310; phosphoribosylformylglycinamidine synthase subunit PurL: AFK25_01315.
  2-(Formamido)-N1-(5'-phosphoribosyl)acetamidine <=> Aminoimidazole ribotide. ATP + 2-(Formamido)-N1-(5'-phosphoribosyl)acetamidine <=> ADP + Orthophosphate + Aminoimidazole ribotide (R04208, EC 6.3.3.1). Catalysed by phosphoribosylformylglycinamidine cyclo-ligase: AFK25_01325.
  Aminoimidazole ribotide <=> 5-Carboxyamino-1-(5-phospho-D-ribosyl)imidazole. ATP + Aminoimidazole ribotide + HCO3- <=> ADP + Orthophosphate + 5-Carboxyamino-1-(5-phospho-D-ribosyl)imidazole (R07404, EC 6.3.4.18). Catalysed by 5-(carboxyamino)imidazole ribonucleotide synthase: AFK25_01290.
  5-Carboxyamino-1-(5-phospho-D-ribosyl)imidazole <=> 1-(5-Phospho-D-ribosyl)-5-amino-4-imidazolecarboxylate (R07405, EC 5.4.99.18). Catalysed by 5-(carboxyamino)imidazole ribonucleotide mutase: AFK25_01285.
  1-(5-Phospho-D-ribosyl)-5-amino-4-imidazolecarboxylate <=> 1-(5'-Phosphoribosyl)-5-amino-4-(N-succinocarboxamide)-imidazole. ATP + 1-(5-Phospho-D-ribosyl)-5-amino-4-imidazolecarboxylate + L-Aspartate <=> ADP + Orthophosphate + 1-(5'-Phosphoribosyl)-5-amino-4-(N-succinocarboxamide)-imidazole (R04591, EC 6.3.2.6). Catalysed by phosphoribosylaminoimidazole-succinocarboxamide synthase: AFK25_01300.
  1-(5'-Phosphoribosyl)-5-amino-4-(N-succinocarboxamide)-imidazole <=> 1-(5'-Phosphoribosyl)-5-amino-4-imidazolecarboxamide. 1-(5'-Phosphoribosyl)-5-amino-4-(N-succinocarboxamide)-imidazole <=> Fumarate + 1-(5'-Phosphoribosyl)-5-amino-4-imidazolecarboxamide (R04559, EC 4.3.2.2). Catalysed by adenylosuccinate lyase: AFK25_01295.
  1-(5'-Phosphoribosyl)-5-amino-4-imidazolecarboxamide <=> 1-(5'-Phosphoribosyl)-5-formamido-4-imidazolecarboxamide. 10-Formyltetrahydrofolate + 1-(5'-Phosphoribosyl)-5-amino-4-imidazolecarboxamide <=> Tetrahydrofolate + 1-(5'-Phosphoribosyl)-5-formamido-4-imidazolecarboxamide (R04560, EC 2.1.2.3). Catalysed by phosphoribosylaminoimidazolecarboxamide formyltransferase / IMP cyclohydrolase: purH.
  N6-Acetyl-LL-2,6-diaminoheptanedioate <=> N-Acetyl-L-2-amino-6-oxopimelate. N6-Acetyl-LL-2,6-diaminoheptanedioate + 2-Oxoglutarate <=> N-Acetyl-L-2-amino-6-oxopimelate + L-Glutamate (R04467, EC 2.6.1.-). Catalysed by aminotransferase: AFK25_04680.
  2-Octaprenyl-6-methoxy-1,4-benzoquinone <=> 2-Octaprenyl-3-methyl-6-methoxy-1,4-benzoquinone. 2-Octaprenyl-6-methoxy-1,4-benzoquinone + S-Adenosyl-L-methionine <=> 2-Octaprenyl-3-methyl-6-methoxy-1,4-benzoquinone + S-Adenosyl-L-homocysteine (R04990). Catalysed by demethylmenaquinone methyltransferase / 2-methoxy-6-polyprenyl-1,4-benzoquinol methylase: AFK25_08940.
  UDP-glucose <=> D-Glucose 1-phosphate. UTP + D-Glucose 1-phosphate <=> Diphosphate + UDP-glucose (R00289, EC 2.7.7.9). Catalysed by UTP--glucose-1-phosphate uridylyltransferase: AFK25_13705.
  D-Fructose <=> D-Fructose 6-phosphate. ATP + D-Fructose <=> ADP + D-Fructose 6-phosphate (R00760, EC 2.7.1.4). Catalysed by fructokinase: AFK25_14230.
  Sucrose <=> D-Fructose. Sucrose + H2O <=> D-Fructose + D-Glucose (R00801, EC 3.2.1.20, 3.2.1.26). Catalysed by alpha-glucosidase: AFK25_02665, AFK25_03205; beta-fructofuranosidase: AFK25_08450, AFK25_14225.
  (S)-3-Methyl-2-oxopentanoic acid + Enzyme N6-(lipoyl)lysine <=> [Dihydrolipoyllysine-residue (2-methylpropanoyl)transferase] S-(2-methylbutanoyl)dihydrolipoyllysine + CO2 (R04225, EC 1.2.4.4). Catalysed by 2-oxoisovalerate dehydrogenase E1 component subunit alpha: AFK25_09755; 2-oxoisovalerate dehydrogenase E1 component subunit beta: AFK25_09750.
  Enzyme N6-(dihydrolipoyl)lysine + NAD+ <=> Enzyme N6-(lipoyl)lysine + NADH + H+ (R07618, EC 1.8.1.4). Catalysed by dihydrolipoyl dehydrogenase: AFK25_04875, AFK25_09760.

[Other genes on the map]
  AFK25_01650: nitric oxide synthase [K00491; EC 1.14.14.47]
  AFK25_05505: phosphate acyltransferase [K03621; EC 2.3.1.274]

This pathway is Biosynthesis of secondary metabolites - Anoxybacillus gonensis.
KEGG pathway agn01110

[Modules complete in this genome]
  Valine/isoleucine biosynthesis, pyruvate => valine / 2-oxobutanoate => isoleucine (M00019)
  Cysteine biosynthesis, serine => cysteine (M00021)
  Shikimate pathway, phosphoenolpyruvate + erythrose-4P => chorismate (M00022)
  Riboflavin biosynthesis, plants and bacteria, GTP => riboflavin/FMN/FAD (M00125)
  C10-C20 isoprenoid biosynthesis, bacteria (M00364)
  Histidine biosynthesis, PRPP => histidine (M00026)
  Glyoxylate cycle (M00012)
  Pantothenate biosynthesis, valine/L-aspartate => pantothenate (M00119)
  Threonine biosynthesis, aspartate => homoserine => threonine (M00018)
  C5 isoprenoid biosynthesis, non-mevalonate pathway (M00096)
  Leucine biosynthesis, 2-oxoisovalerate => 2-oxoisocaproate (M00432)
  Siroheme biosynthesis, glutamyl-tRNA => siroheme (M00846)

[Related pathways]
  Glycolysis / Gluconeogenesis; Citrate cycle (TCA cycle); Pentose phosphate pathway; Ascorbate and aldarate metabolism; Ubiquinone and other terpenoid-quinone biosynthesis; Arginine biosynthesis; Purine metabolism; Alanine, aspartate and glutamate metabolism; Glycine, serine and threonine metabolism; Monobactam biosynthesis; Cysteine and methionine metabolism; Valine, leucine and isoleucine degradation; Valine, leucine and isoleucine biosynthesis; Lysine biosynthesis; Carbapenem biosynthesis; Histidine metabolism; Tryptophan metabolism; Phenylalanine, tyrosine and tryptophan biosynthesis; Novobiocin biosynthesis; Cyanoamino acid metabolism; Starch and sucrose metabolism; Streptomycin biosynthesis; Glycerophospholipid metabolism; alpha-Linolenic acid metabolism; Glyoxylate and dicarboxylate metabolism; Butanoate metabolism; Riboflavin metabolism; Pantothenate and CoA biosynthesis; Porphyrin metabolism; Terpenoid backbone biosynthesis; Carotenoid biosynthesis; Biosynthesis of various plant secondary metabolites
